# Cardiolipin Biosynthesis CL(i-14:0/16:0/i-21:0/22:0) (PW237618)

Organism: Homo sapiens
Category: Metabolic

## Description
Cardiolipin (CL) is an important component of the inner mitochondrial membrane where it constitutes about 20% of the total lipid composition. It is essential for the optimal function of numerous enzymes that are involved in mitochondrial energy metabolism (Wikipedia). Cardiolipin biosynthesis occurs mainly in the mitochondria, but there also exists an alternative synthesis route for CDP-diacylglycerol that takes place in the endoplasmic reticulum. This second route may supplement this pathway. All membrane-localized enzymes are coloured dark green in the image. First, dihydroxyacetone phosphate (or glycerone phosphate) from glycolysis is used by the cytosolic enzyme glycerol-3-phosphate dehydrogenase [NAD(+)] to synthesize sn-glycerol 3-phosphate. Second, the mitochondrial outer membrane enzyme glycerol-3-phosphate acyltransferase esterifies an acyl-group to the sn-1 position of sn-glycerol 3-phosphate to form 1-acyl-sn-glycerol 3-phosphate (lysophosphatidic acid or LPA). Third, the enzyme 1-acyl-sn-glycerol-3-phosphate acyltransferase converts LPA into phosphatidic acid (PA or 1,2-diacyl-sn-glycerol 3-phosphate) by esterifying an acyl-group to the sn-2 position of the glycerol backbone. PA is then transferred to the inner mitochondrial membrane to continue cardiolipin synthesis. Fourth, magnesium-dependent phosphatidate cytidylyltransferase catalyzes the conversion of PA into CDP-diacylglycerol. Fifth, CDP-diacylglycerol--glycerol-3-phosphate 3-phosphatidyltransferase synthesizes phosphatidylglycerophosphate (PGP). Sixth, phosphatidylglycerophosphatase and protein-tyrosine phosphatase dephosphorylates PGP to form phosphatidylglycerol (PG). Last, cardiolipin synthase catalyzes the synthesis of cardiolipin by transferring a phosphatidyl group from a second CDP-diacylglycerol to PG. It requires a divalent metal cation cofactor.

## Proteins
Glycerol-3-phosphate dehydrogenase [NAD(+)], cytoplasmic (GPD1, P21695); 1-Acyl-sn-glycerol-3-phosphate acyltransferase epsilon (AGPAT5, Q9NUQ2); Phosphatidate cytidylyltransferase 2 (CDS2, O95674); CDP-diacylglycerol--glycerol-3-phosphate 3-phosphatidyltransferase, mitochondrial (PGS1, Q32NB8); Phosphatidylglycerophosphatase and protein-tyrosine phosphatase 1 (PTPMT1, Q8WUK0); Cardiolipin synthase (CRLS1, Q9UJA2); Glycerol-3-phosphate acyltransferase

## Genes in the diagram
GPAM

## Metabolites
Coenzyme A; Cytidine monophosphate; Cytidine triphosphate; Dihydroxyacetone phosphate; Glycerol 3-phosphate; Hydrogen Ion; Isotetradecanoyl-CoA; LysoPA(i-14:0/0:0); NAD; NADH; PG(16:0/16:0); Phosphate; Pyrophosphate; Water

## Reactions among these elements
1. Dihydroxyacetone phosphate + NADH => Glycerol 3-phosphate + NAD; catalysed by Glycerol-3-phosphate dehydrogenase [NAD(+)], cytoplasmic (GPD1)
2. Isotetradecanoyl-CoA + Glycerol 3-phosphate => Coenzyme A + LysoPA(i-14:0/0:0); catalysed by Glycerol-3-phosphate acyltransferase (GPAM)

## References
PMID 16678169, PMID 21173190, PMID 22409430, PMID 16460752